One subsystem of 45067.5 (emmamglass/PATHGENN), a genome-scale metabolic model of Legionella lansingensis: 40 reactions and 25 genes.
The model file names no subsystems; reactions are grouped by the subsystem or pathway that their identifiers have in BiGG, VMH, KEGG or MetaCyc, so a group may be only a fragment of its pathway.
The model names genes by KEGG entries, such as gma:AciX8_1868. These are probably homologs, not this organism's own genes.

1. (3R)-3-Hydroxypalmitoyl-[acyl-carrier-protein]:NADP+ oxidoreductase, EC 1.1.1.100, 2.3.1.85, 2.3.1.86
   R-3-hydroxypalmitoyl-acyl-carrierprotein- + NADP + 2 H+ <=> 3-oxohexadecanoyl-acp + NADPH  (cytosol)
   Genes: gma:AciX8_1868 or rba:RB4981 or bcl:ABC3762 or grc:GI584_11375 or mthr:MSTHT_0258 or fls:GLV81_03355 or llg:44548918_01350 or spae:E2C16_07830

2. 3-oxoacyl-[acyl-carrier-protein] synthase, EC 2.3.1.179, 2.3.1.180, 2.3.1.41
   Myristoyl-ACP + Malonyl-acyl-carrierprotein- <=> CO2 + 3-oxohexadecanoyl-acp + ACP  (cytosol)
   Genes: llg:44548918_00269 or llg:44548918_00270 or llg:44548918_00101 or llg:44548918_01352

3. 3-oxo-hexanoyl-[acyl-carrier protein] synthase, EC 2.3.1.179, 2.3.1.180, 2.3.1.41
   Butyryl-ACP + Malonyl-acyl-carrierprotein- <=> CO2 + 3-Oxohexanoyl-[acp] + ACP  (cytosol)
   Genes: llg:44548918_00269 or llg:44548918_00270 or llg:44548918_00101 or llg:44548918_01352

4. 3-Hydroxyhexanoyl-[Acyl-Carrier Protein] Reductase, EC 1.1.1.100, 2.3.1.85, 2.3.1.86
   D-3-Hydroxyhexanoyl-[acp] + NADP <=> 3-Oxohexanoyl-[acp] + NADPH  (cytosol)
   Genes: gma:AciX8_1868 or rba:RB4981 or bcl:ABC3762 or grc:GI584_11375 or mthr:MSTHT_0258 or fls:GLV81_03355 or llg:44548918_01350 or spae:E2C16_07830

5. 3-oxo-decanoyl-[acyl-carrier protein] synthase, EC 2.3.1.179, 2.3.1.180, 2.3.1.41
   Octanoyl-ACP + Malonyl-acyl-carrierprotein- <=> CO2 + 3-oxodecanoyl-acp + ACP  (cytosol)
   Genes: llg:44548918_00269 or llg:44548918_00270 or llg:44548918_00101 or llg:44548918_01352

6. (3R)-3-Hydroxydecanoyl-[acyl-carrier-protein]:NADP+ oxidoreductase, EC 1.1.1.100, 2.3.1.85, 2.3.1.86
   (R)-3-Hydroxydecanoyl-[acyl-carrier protein] + NADP <=> 3-oxodecanoyl-acp + NADPH + H+  (cytosol)
   Genes: gma:AciX8_1868 or rba:RB4981 or bcl:ABC3762 or grc:GI584_11375 or mthr:MSTHT_0258 or fls:GLV81_03355 or llg:44548918_01350 or spae:E2C16_07830

7. Beta-Ketoacyl-Acp Synthetase, EC 2.3.1.179, 2.3.1.180, 2.3.1.41
   Dodecanoyl-ACP + Malonyl-acyl-carrierprotein- <=> CO2 + 3-oxotetradecanoyl-acp + ACP  (cytosol)
   Genes: llg:44548918_00269 or llg:44548918_00270 or llg:44548918_00101 or llg:44548918_01352

8. 3-Oxo-Meristoyl-[Acyl-Carrier Protein] Reductase, EC 1.1.1.100, 2.3.1.85, 2.3.1.86
   HMA + NADP <=> 3-oxotetradecanoyl-acp + NADPH  (cytosol)
   Genes: gma:AciX8_1868 or rba:RB4981 or bcl:ABC3762 or grc:GI584_11375 or mthr:MSTHT_0258 or fls:GLV81_03355 or llg:44548918_01350 or spae:E2C16_07830

9. 3-oxo-octanoyl-[acyl-carrier protein] synthase, EC 2.3.1.179, 2.3.1.180, 2.3.1.41
   Hexanoyl-ACP + H+ + Malonyl-acyl-carrierprotein- <=> CO2 + 3-oxooctanoyl-acp + ACP  (cytosol)
   Genes: llg:44548918_00269 or llg:44548918_00270 or llg:44548918_00101 or llg:44548918_01352

10. (3R)-3-Hydroxyoctanoyl-[acyl-carrier-protein]:NADP+ oxidoreductase, EC 1.1.1.100, 2.3.1.85, 2.3.1.86
   (R)-3-Hydroxyoctanoyl-[acyl-carrier protein] + NADP <=> 3-oxooctanoyl-acp + NADPH + H+  (cytosol)
   Genes: gma:AciX8_1868 or rba:RB4981 or bcl:ABC3762 or grc:GI584_11375 or mthr:MSTHT_0258 or fls:GLV81_03355 or llg:44548918_01350 or spae:E2C16_07830

11. Acetoacetyl-[Acyl-Carrier Protein] Synthase, EC 2.3.1.179, 2.3.1.180, 2.3.1.41
   Acetyl-ACP + Malonyl-acyl-carrierprotein- <=> CO2 + Acetoacetyl-ACP + ACP  (cytosol)
   Genes: llg:44548918_00269 or llg:44548918_00270 or llg:44548918_00101 or llg:44548918_01352

12. (3R)-3-Hydroxybutanoyl-[acyl-carrier protein]:NADP+ oxidoreductase, EC 1.1.1.100, 2.3.1.85, 2.3.1.86
   (R)-3-Hydroxybutanoyl-[acyl-carrier protein] + NADP <=> Acetoacetyl-ACP + NADPH  (cytosol)
   Genes: gma:AciX8_1868 or rba:RB4981 or bcl:ABC3762 or grc:GI584_11375 or mthr:MSTHT_0258 or fls:GLV81_03355 or llg:44548918_01350 or spae:E2C16_07830

13. 3-oxo-dodecanoyl-[acyl-carrier protein] synthase, EC 2.3.1.179, 2.3.1.180, 2.3.1.41
   Decanoyl-ACP + Malonyl-acyl-carrierprotein- <=> CO2 + 3-oxododecanoyl-acp + ACP  (cytosol)
   Genes: llg:44548918_00269 or llg:44548918_00270 or llg:44548918_00101 or llg:44548918_01352

14. 3-Oxo-Dodecanoyl-[Acyl-Carrier Protein] Reductase, EC 1.1.1.100, 2.3.1.85, 2.3.1.86
   D-3-Hydroxydodecanoyl-[acp] + NADP <=> 3-oxododecanoyl-acp + NADPH  (cytosol)
   Genes: gma:AciX8_1868 or rba:RB4981 or bcl:ABC3762 or grc:GI584_11375 or mthr:MSTHT_0258 or fls:GLV81_03355 or llg:44548918_01350 or spae:E2C16_07830

15. 3-Oxoacyl-[Acyl-Carrier-Protein] Synthase Homolog, EC 2.3.1.-, 2.3.1.179, 2.3.1.41
   hexadecanoyl-acp + H+ + Malonyl-acyl-carrierprotein- <=> 3-Oxostearoyl-[acp] + CO2 + ACP  (cytosol)
   Genes: llg:44548918_00269 or llg:44548918_00270 or llg:44548918_00101 or llg:44548918_01352

16. FabD, EC 2.3.1.39, 2.3.1.85, 2.3.1.86
   H+ + Malonyl-CoA + ACP <=> CoA + Malonyl-acyl-carrierprotein-  (cytosol)
   Genes: llg:44548918_01349

17. acetyl-CoA:[acyl-carrier-protein] S-acetyltransferase, EC 2.3.1.179, 2.3.1.180, 2.3.1.38
   Acetyl-CoA + ACP => CoA + Acetyl-ACP  (cytosol)

18. Fatty-Acid Synthase, EC 2.3.1.85, 2.3.1.86, 4.2.1.58
   (R)-3-Hydroxyoctanoyl-[acyl-carrier protein] <=> (2E)-Octenoyl-[acp] + H2O  (cytosol)
   Genes: lmu:LBLM1_09415 or llg:44548918_00484

19. Enoyl-[Acyl-Carrier-Protein] Reductase (Nadph) (N-C8:0), EC 1.3.1.10, 1.3.1.39, 2.3.1.85
   NADPH + H+ + (2E)-Octenoyl-[acp] <=> NADP + Octanoyl-ACP  (cytosol)
   Genes: llg:44548918_00611 or llg:44548918_00264

20. Trans Oct-2-Enoyl-[Acp] Reductase, EC 1.3.1.9, 2.3.1.86
   NAD + Octanoyl-ACP <=> NADH + H+ + (2E)-Octenoyl-[acp]  (cytosol)
   Genes: llg:44548918_00611

21. Fatty-Acid Synthase, EC 2.3.1.85, 2.3.1.86, 4.2.1.58
   D-3-Hydroxyhexanoyl-[acp] <=> (2E)-Hexenoyl-[acp] + H2O  (cytosol)
   Genes: lmu:LBLM1_09415 or llg:44548918_00484

22. Enoyl-[Acyl-Carrier-Protein] Reductase (Nadph) (N-C6:0), EC 1.3.1.10, 1.3.1.39, 2.3.1.85
   NADPH + H+ + (2E)-Hexenoyl-[acp] <=> NADP + Hexanoyl-ACP  (cytosol)
   Genes: llg:44548918_00611 or llg:44548918_00264

23. Trans Hex-2-Enoyl-[Acp]-Reductase, EC 1.3.1.9, 2.3.1.86
   NAD + Hexanoyl-ACP <=> NADH + H+ + (2E)-Hexenoyl-[acp]  (cytosol)
   Genes: llg:44548918_00611

24. Fatty-Acid Synthase, EC 2.3.1.85, 2.3.1.86, 4.2.1.58
   (R)-3-Hydroxydecanoyl-[acyl-carrier protein] <=> (2E)-Decenoyl-[acp] + H2O + H+  (cytosol)
   Genes: lmu:LBLM1_09415 or llg:44548918_00484

25. 2enoyl-acp reductase (c10:0), EC 1.3.1.9, 2.3.1.86
   NAD + Decanoyl-ACP <=> NADH + 2 H+ + (2E)-Decenoyl-[acp]  (cytosol)
   Genes: llg:44548918_00611

26. Enoyl-[Acyl-Carrier-Protein] Reductase (Nadph) (N-C10:0), EC 1.3.1.10, 2.3.1.85
   NADPH + 2 H+ + (2E)-Decenoyl-[acp] <=> NADP + Decanoyl-ACP  (cytosol)
   Genes: llg:44548918_00611 or llg:44548918_00264

27. Crotonoyl-[Acyl-Carrier-Protein] Hydratase, EC 4.2.1.58
   (R)-3-Hydroxybutanoyl-[acyl-carrier protein] <=> But-2-enoyl-[acyl-carrier protein] + H2O  (cytosol)
   Genes: lmu:LBLM1_09415 or llg:44548918_00484

28. 2enoyl-acp reductase (c4:0), EC 1.3.1.9, 2.3.1.86
   NAD + Butyryl-ACP <=> NADH + 2 H+ + But-2-enoyl-[acyl-carrier protein]  (cytosol)
   Genes: llg:44548918_00611

29. Enoyl-[Acyl-Carrier-Protein] Reductase (Nadph) (N-C4:0), EC 1.3.1.10
   NADPH + 2 H+ + But-2-enoyl-[acyl-carrier protein] <=> NADP + Butyryl-ACP  (cytosol)
   Genes: llg:44548918_00611 or llg:44548918_00264

30. Fatty-Acid Synthase, EC 2.3.1.85, 2.3.1.86, 4.2.1.58
   D-3-Hydroxydodecanoyl-[acp] <=> (2E)-Dodecenoyl-[acp] + H2O  (cytosol)
   Genes: lmu:LBLM1_09415 or llg:44548918_00484

31. Trans Dodec-2-Enoyl-[Acp] Reductase, EC 1.3.1.9, 2.3.1.86
   NAD + Dodecanoyl-ACP <=> NADH + 2 H+ + (2E)-Dodecenoyl-[acp]  (cytosol)
   Genes: llg:44548918_00611

32. Enoyl-[Acyl-Carrier-Protein] Reductase (Nadph) (N-C12:0), EC 1.3.1.10, 1.3.1.39, 2.3.1.85
   NADPH + 2 H+ + (2E)-Dodecenoyl-[acp] <=> NADP + Dodecanoyl-ACP  (cytosol)
   Genes: llg:44548918_00611 or llg:44548918_00264

33. Fatty-Acid Synthase, EC 2.3.1.85, 2.3.1.86, 4.2.1.59
   HMA <=> (2E)-Tetradecenoyl-[acp] + H2O  (cytosol)
   Genes: lmu:LBLM1_09415 or llg:44548918_00484

34. C-acyltransferase(decarboxylating, oxoacyl- and enoyl-reducing), EC 1.3.1.9, 2.3.1.86
   NAD + Myristoyl-ACP <=> NADH + 2 H+ + (2E)-Tetradecenoyl-[acp]  (cytosol)
   Genes: llg:44548918_00611

35. C-acyltransferase(decarboxylating, oxoacyl- and enoyl-reducing and, EC 1.3.1.10, 2.3.1.85
   NADP + Myristoyl-ACP <=> NADPH + 2 H+ + (2E)-Tetradecenoyl-[acp]  (cytosol)
   Genes: llg:44548918_00611 or llg:44548918_00264

36. Fatty-Acid Synthase, EC 2.3.1.85, 2.3.1.86, 4.2.1.61
   2 H+ + R-3-hydroxypalmitoyl-acyl-carrierprotein- <=> (2E)-Hexadecenoyl-[acp] + H2O  (cytosol)
   Genes: lmu:LBLM1_09415 or llg:44548918_00484

37. Hexadecanoyl-[Acyl-Carrier Protein:Malonyl-Coa, EC 1.3.1.10, 2.3.1.85
   NADPH + H+ + (2E)-Hexadecenoyl-[acp] <=> NADP + hexadecanoyl-acp  (cytosol)
   Genes: llg:44548918_00611 or llg:44548918_00264

38. 2enoyl-acp reductase (c16:0), EC 1.3.1.9, 2.3.1.86
   NAD + hexadecanoyl-acp <=> NADH + H+ + (2E)-Hexadecenoyl-[acp]  (cytosol)
   Genes: llg:44548918_00611

39. ACCOACr, EC 6.4.1.2
   ATP + Acetyl-CoA + H2CO3 => Malonyl-CoA + ADP + Phosphate + H+  (cytosol)
   Genes: llg:44548918_00439 or llg:44548918_01731 or llg:44548918_00440 or llg:44548918_01102

40. Acyl-Coenzyme A Ligase, EC 6.2.1.3
   ATP + CoA + Palmitate => PPi + AMP + H+ + Palmitoyl-CoA  (cytosol)
   Genes: bgm:CAL15_20670 or llg:44548918_00705 or llg:44548918_01531 or llg:44548918_00860

Genes: gma:AciX8_1868, rba:RB4981, bcl:ABC3762, grc:GI584_11375, mthr:MSTHT_0258, fls:GLV81_03355, llg:44548918_01350, spae:E2C16_07830, lmu:LBLM1_09415, llg:44548918_00484, llg:44548918_00269, llg:44548918_00270, llg:44548918_00101, llg:44548918_01352, llg:44548918_00439, llg:44548918_01731, llg:44548918_00440, llg:44548918_01102, llg:44548918_00611, llg:44548918_00264, bgm:CAL15_20670, llg:44548918_00705, llg:44548918_01531, llg:44548918_00860, llg:44548918_01349

Subsystem: Fatty acid biosynthesis